formaldehyde oxidation I in an organism or community that the file does not name
Subsystem of Rectum.out.p_ctg.gfa.seq.fa.len.circular.fa.143 (ParkinsonLab/ChickenGIT_modeling), a genome-scale metabolic model of an organism or community that the file does not name. It holds 4 reactions and 1 gene.

1. D-glucose-6-phosphate aldose-ketose-isomerase, EC 5.3.1.9
   D-glucose-6-phosphate <=> D-fructose-6-phosphate  (cytosol)
   Genes: Rectum_out_p_ctg_gfa_seq_fa_len_circular_935380_934085
   KEGG R00771; MetaNetX MNXR106678

2. beta-D-Glucose 6-phosphate ketol-isomerase, EC 5.3.1.9
   beta-D-Glucose 6-phosphate <=> D-fructose-6-phosphate  (cytosol)
   Genes: Rectum_out_p_ctg_gfa_seq_fa_len_circular_935380_934085

3. alpha-D-Glucose 6-phosphate ketol-isomerase, EC 5.3.1.9
   D-glucose-6-phosphate <=> beta-D-Glucose 6-phosphate  (cytosol)
   Genes: Rectum_out_p_ctg_gfa_seq_fa_len_circular_935380_934085

4. alpha-D-Glucose 6-phosphate ketol-isomerase, EC 5.3.1.9
   6-O-phosphonato-alpha-D-glucopyranose <=> 6-O-phosphonato-beta-D-fructofuranose  (cytosol)
   Genes: Rectum_out_p_ctg_gfa_seq_fa_len_circular_935380_934085